Cardiolipin Biosynthesis CL(a-13:0/i-21:0/i-19:0/a-15:0)[rac] (SMP0529289)

Organism: Mus musculus
Category: Metabolite Pathway / Metabolic

Description:
Cardiolipin (CL) is an important component of the inner mitochondrial membrane where it constitutes about 20% of the total lipid composition. It is essential for the optimal function of numerous enzymes that are involved in mitochondrial energy metabolism (Wikipedia). Cardiolipin biosynthesis occurs mainly in the mitochondria, but there also exists an alternative synthesis route for CDP-diacylglycerol that takes place in the endoplasmic reticulum. This second route may supplement this pathway. All membrane-localized enzymes are coloured dark green in the image. First, dihydroxyacetone phosphate (or glycerone phosphate) from glycolysis is used by the cytosolic enzyme glycerol-3-phosphate dehydrogenase [NAD(+)] to synthesize sn-glycerol 3-phosphate. Second, the mitochondrial outer membrane enzyme glycerol-3-phosphate acyltransferase esterifies an acyl-group to the sn-1 position of sn-glycerol 3-phosphate to form 1-acyl-sn-glycerol 3-phosphate (lysophosphatidic acid or LPA). Third, the enzyme 1-acyl-sn-glycerol-3-phosphate acyltransferase converts LPA into phosphatidic acid (PA or 1,2-diacyl-sn-glycerol 3-phosphate) by esterifying an acyl-group to the sn-2 position of the glycerol backbone. PA is then transferred to the inner mitochondrial membrane to continue cardiolipin synthesis. Fourth, magnesium-dependent phosphatidate cytidylyltransferase catalyzes the conversion of PA into CDP-diacylglycerol. Fifth, CDP-diacylglycerol--glycerol-3-phosphate 3-phosphatidyltransferase synthesizes phosphatidylglycerophosphate (PGP). Sixth, phosphatidylglycerophosphatase and protein-tyrosine phosphatase dephosphorylates PGP to form phosphatidylglycerol (PG). Last, cardiolipin synthase catalyzes the synthesis of cardiolipin by transferring a phosphatidyl group from a second CDP-diacylglycerol to PG. It requires a divalent metal cation cofactor.

Proteins:
Glycerol-3-phosphate dehydrogenase [NAD(+)], cytoplasmic (Gpd1, P13707); Glycerol-3-phosphate dehydrogenase [NAD(+)], cytoplasmic (Gpd1, Q5DTS5); 1-Acyl-sn-glycerol-3-phosphate acyltransferase epsilon (Agpat5, Q9D1E8); 1-acyl-sn-glycerol-3-phosphate acyltransferase epsilon (Agpat5, Q8CGN6); Phosphatidate cytidylyltransferase 2 (Cds2, Q99L43); Phosphatidate cytidylyltransferase 2 (Cds2, Q6NSU1); CDP-diacylglycerol--glycerol-3-phosphate 3-phosphatidyltransferase, mitochondrial (Pgs1, Q8BHF7); CDP-diacylglycerol--glycerol-3-phosphate 3-phosphatidyltransferase, mitochondrial (Pgs1, Q8R4R7); Phosphatidylglycerophosphatase and protein-tyrosine phosphatase 1 (Ptpmt1, Q66GT5); Phosphatidylglycerophosphatase and protein-tyrosine phosphatase 1 (Ptpmt1, Q9D622); Glycerol-3-phosphate acyltransferase; Cardiolipin synthase

Genes in the diagram:
Gpam, Crls1

Metabolites:
Anteisotridecanoyl-CoA; CDP-DG(a-13:0/i-21:0); CDP-DG(i-19:0/a-15:0); Coenzyme A; Cytidine monophosphate; Cytidine triphosphate; Dihydroxyacetone phosphate; Glycerol 3-phosphate; Hydrogen Ion; Isoheneicosanoyl-CoA; LysoPA(a-13:0/0:0); NAD; NADH; PA(a-13:0/i-21:0); PG(16:0/16:0); PGP(a-13:0/i-21:0); Phosphate; Pyrophosphate; Water

Reactions among these elements:
1. Dihydroxyacetone phosphate + NADH => Glycerol 3-phosphate + NAD; catalyst: Glycerol-3-phosphate dehydrogenase [NAD(+)], cytoplasmic (Gpd1)
2. Anteisotridecanoyl-CoA + Glycerol 3-phosphate => Coenzyme A + LysoPA(a-13:0/0:0); catalyst: Glycerol-3-phosphate acyltransferase
3. LysoPA(a-13:0/0:0) + Isoheneicosanoyl-CoA => PA(a-13:0/i-21:0) + Coenzyme A; catalyst: 1-Acyl-sn-glycerol-3-phosphate acyltransferase epsilon
4. Cytidine triphosphate + PA(a-13:0/i-21:0) => Pyrophosphate + CDP-DG(a-13:0/i-21:0); catalyst: Phosphatidate cytidylyltransferase 2
5. CDP-DG(a-13:0/i-21:0) + Glycerol 3-phosphate => PGP(a-13:0/i-21:0) + Cytidine monophosphate; catalyst: CDP-diacylglycerol--glycerol-3-phosphate 3-phosphatidyltransferase, mitochondrial

References:
PMID 3027100, PMID 3755721, PMID 3015943, PMID 1721057, PMID 16682971, PMID 16141072